Thiamine metabolism in an organism or community that the file does not name
Subsystem of test (arendma/Crekapp), a genome-scale metabolic model of an organism or community that the file does not name. It holds 13 reactions and 7 genes.

1. 5-amino-1-(5-phospho-D-ribosyl)imidazole formate-lyase (decarboxylating) (No1) (AMPMPFLNo1)
   5-amino-1-(5-phospho-D-ribosyl)imidazole + S-Adenosyl-L-methionine + 0.37037 prot_A8J841 → 4-Amino-2-methyl-5-phosphomethylpyrimidine + Carbon monoxide + 5'-Deoxyadenosine + Formate + H+ + L-Methionine  (cytosol)
   Genes: A8J841

2. ATP:4-amino-2-methyl-5-phosphomethylpyrimidine phosphotransferase (No1) (AMPMPPTNo1)
   4-Amino-2-methyl-5-phosphomethylpyrimidine + ATP + 7.1317e-05 prot_A0A2K3DGU0 → ADP + 2-Methyl-4-amino-5-hydroxymethylpyrimidine diphosphate  (cytosol)
   Genes: A0A2K3DGU0

3. 2-Methyl-4-amino-5-hydroxymethylpyrimidine diphosphate 2-methyl-4-aminopyrimidine-5-methenyltransferase (No1) (AMPMPPMTNo1)
   2-Methyl-4-amino-5-hydroxymethylpyrimidine diphosphate + 2-(2-Carboxy-4-methylthiazol-5-yl)ethyl phosphate + 2 H+ + 7.1317e-05 prot_A0A2K3DGU0 → CO2 + Diphosphate + Thiamine monophosphate  (cytosol)
   Genes: A0A2K3DGU0

4. Thiamine thiazole synthase (No1) (TTSNo1)
   L-Cysteine [mitochondria] + Glycine [mitochondria] + NAD+ [mitochondria] + 1.4854e-05 prot_A0A2K3DTU9 [cytosol] → ADP-5-ethyl-4-methylthiazole-2-carboxylate [mitochondria] + L-Alanine [mitochondria] + 3 H2O [mitochondria] + Nicotinamide [mitochondria]
   Genes: A0A2K3DTU9

5. nudix hydrolase (No1) (ADPEMTCHNo1)
   ADP-5-ethyl-4-methylthiazole-2-carboxylate [mitochondria] + H2O [mitochondria] + 1.4854e-05 prot_A0A2K3DTU9 [cytosol] → AMP [mitochondria] + 2-(2-Carboxy-4-methylthiazol-5-yl)ethyl phosphate [mitochondria] + 2 H+ [mitochondria]
   Genes: A0A2K3DTU9

6. hydroxyethylthiazole kinase (No1) (MHETKNo1)
   ATP + 4-Methyl-5-(2'-hydroxyethyl)-thiazole + 6.6908e-05 prot_A8HY76 → ADP + H+ + 4-Methyl-5-(2-phosphoethyl)thiazole  (cytosol)
   Genes: A8HY76

7. ATP:thiamine diphosphotransferase (arm) (arm_TMDPT)
   ATP + Thiamine → pmet_TMDPT  (cytosol)
   Genes: A0A2K3E7B3 or A0A2K3D0H1

8. ATP:thiamine diphosphotransferase (No1) (TMDPTNo1)
   pmet_TMDPT + 0.0040258 prot_A0A2K3E7B3 → AMP + H+ + Thiamine diphosphate  (cytosol)
   Genes: A0A2K3E7B3

9. Thiamin diphosphate phosphohydrolase (TMDPH), EC 3.6.1.15
   H2O + Thiamine diphosphate → H+ + Phosphate + Thiamine monophosphate  (cytosol)
   Genes: A0A2K3CUZ9

10. ATP:thiamine-diphosphate phosphotransferase (arm) (arm_THMPPPT)
   ATP + Thiamine diphosphate → pmet_THMPPPT  (cytosol)
   Genes: A0A2K3E7B3 or A0A2K3D0H1

11. ATP:thiamine-diphosphate phosphotransferase (No1) (THMPPPTNo1)
   0.0040258 prot_A0A2K3E7B3 + pmet_THMPPPT → ADP + Thiamine triphosphate  (cytosol)
   Genes: A0A2K3E7B3

12. ATP:thiamine-diphosphate phosphotransferase (No2) (THMPPPTNo2)
   0.0040258 prot_A0A2K3D0H1 + pmet_THMPPPT → ADP + Thiamine triphosphate  (cytosol)
   Genes: A0A2K3D0H1

13. ATP:thiamine diphosphotransferase (No2) (TMDPTNo2)
   pmet_TMDPT + 0.0040258 prot_A0A2K3D0H1 → AMP + H+ + Thiamine diphosphate  (cytosol)
   Genes: A0A2K3D0H1